B_caccae (behzadk/ParaGEM): Transport, extracellular
Organism: an organism or community that the file does not name
40 reactions and 21 genes.
The model file names no subsystems; reactions are grouped by the subsystem or pathway that their identifiers have in BiGG, VMH, KEGG or MetaCyc, so a group may be only a fragment of its pathway.

1. Acetaldehyde reversible transport (ACALDt)
   Acetaldehyde [extracellular space] <=> Acetaldehyde [cytosol]
   Genes: none (spontaneous)

2. Adenine transport in via proton symport (ADEt2)
   Adenine [extracellular space] + H+ [extracellular space] => Adenine [cytosol] + H+ [cytosol]
   Genes: EDM19330_1

3. ARGtiDF (ARGt5r)
   L-Arginine [extracellular space] <=> L-Arginine [cytosol]

4. L-asparate transport via proton symport (3 H) (ASPt2_3)
   L-Aspartate [extracellular space] + 3 H+ [extracellular space] => L-Aspartate [cytosol] + 3 H+ [cytosol]
   Genes: EDM21807_1

5. Choline transport via proton symport (CHLt2)
   Choline [extracellular space] + H+ [extracellular space] <=> Choline [cytosol] + H+ [cytosol]

6. Deoxyadenosine transport in via proton symport (DADNt2)
   Deoxyadenosine [extracellular space] + H+ [extracellular space] => Deoxyadenosine [cytosol] + H+ [cytosol]
   Genes: EDM21222_1

7. Deoxycytidine transport in via proton symport (DCYTt2)
   Deoxycytidine [extracellular space] + H+ [extracellular space] => Deoxycytidine [cytosol] + H+ [cytosol]
   Genes: EDM21222_1

8. Deoxyguanosine transport in via proton symport (DGSNt2)
   Deoxyguanosine [extracellular space] + H+ [extracellular space] => Deoxyguanosine [cytosol] + H+ [cytosol]
   Genes: EDM21222_1

9. Deoxyinosine transport in via proton symport (DINSt2)
   Deoxyinosine [extracellular space] + H+ [extracellular space] => Deoxyinosine [cytosol] + H+ [cytosol]
   Genes: EDM21222_1

10. D lactate transport via proton symport (D_LACt2)
   H+ [extracellular space] + D-Lactate [extracellular space] <=> H+ [cytosol] + D-Lactate [cytosol]
   Genes: EDM20248_1

11. Deoxyribose transport via ABC system (DRIBabc)
   ATP [cytosol] + H2O [cytosol] + Deoxyribose [extracellular space] => ADP [cytosol] + H+ [cytosol] + Phosphate [cytosol] + Deoxyribose [cytosol]

12. Deoxyuridine transport in via proton symport (DURIt2)
   Deoxyuridine [extracellular space] + H+ [extracellular space] => Deoxyuridine [cytosol] + H+ [cytosol]
   Genes: EDM21222_1

13. Formate transport via diffusion (FORt)
   Formate [extracellular space] <=> Formate [cytosol]

14. L-fucose transport via proton symport (FUCt)
   L-Fucose [extracellular space] + H+ [extracellular space] <=> L-Fucose [cytosol] + H+ [cytosol]
   Genes: EDM20732_1

15. Fumarate transport via proton symport (3 H) (FUMt2_3)
   Fumarate [extracellular space] + 3 H+ [extracellular space] => Fumarate [cytosol] + 3 H+ [cytosol]
   Genes: EDM21807_1

16. D-glucose transport in via proton symport (GLCt2)
   D-Glucose [extracellular space] + H+ [extracellular space] => D-Glucose [cytosol] + H+ [cytosol]
   Genes: EDM22142_1

17. Glyceraldehyde facilitated diffusion (GLYALDt)
   D-Glyceraldehyde [extracellular space] <=> D-Glyceraldehyde [cytosol]

18. Glycolate transport via proton symport, reversible (GLYCLTt2r)
   Glycolate [extracellular space] + H+ [extracellular space] <=> Glycolate [cytosol] + H+ [cytosol]

19. Guanosine transport in via proton symport (GSNt2)
   Guanosine [extracellular space] + H+ [extracellular space] => Guanosine [cytosol] + H+ [cytosol]
   Genes: EDM21222_1

20. Guanine reversible transport via proton symport (GUAt2r)
   Guanine [extracellular space] + H+ [extracellular space] => Guanine [cytosol] + H+ [cytosol]
   Genes: EDM19330_1

21. H2O transport via diffusion (H2Ot)
   H2O [extracellular space] <=> H2O [cytosol]
   Genes: EDM20677_1 (can also be spontaneous)

22. H2St
   Hydrogen sulfide [extracellular space] <=> Hydrogen sulfide [cytosol]
   Genes: none (spontaneous)

23. Potassium reversible transport  via proton symport (Kt2r)
   H+ [extracellular space] + Potassium [extracellular space] => H+ [cytosol] + Potassium [cytosol]
   Genes: EDM20578_1 or EDM20626_1 or EDM21028_1 or (EDM20625_1 and EDM20626_1)

24. Lactose transport via proton symport (LCTSt)
   H+ [extracellular space] + Lactose [extracellular space] <=> H+ [cytosol] + Lactose [cytosol]

25. Malate transport via proton symport (3 H) (MALt2_3)
   3 H+ [extracellular space] + L-Malate [extracellular space] => 3 H+ [cytosol] + L-Malate [cytosol]
   Genes: EDM21807_1

26. Maltotetraose transport via ABC system (MALTTTRabc), EC 3.6.3
   ATP [cytosol] + H2O [cytosol] + Maltotetraose [extracellular space] => ADP [cytosol] + H+ [cytosol] + Maltotetraose [cytosol] + Phosphate [cytosol]

27. Melibiose transport in via symport (MELIBt2)
   H+ [extracellular space] + Melibiose [extracellular space] => H+ [cytosol] + Melibiose [cytosol]

28. Sodium proton antiporter  HNA is 11 (NAt3_1)
   Sodium [cytosol] + H+ [extracellular space] => H+ [cytosol] + Sodium [extracellular space]
   Genes: EDM20710_1 or EDM20739_1

29. Ammonia reversible transport (NH4t)
   Ammonium [extracellular space] <=> Ammonium [cytosol]
   Genes: EDM22063_1 (can also be spontaneous)

30. NMN permease (NMNP)
   NMN [extracellular space] => NMN [cytosol]
   Genes: EDM20937_1

31. NO transport (diffusion) (NOt)
   Nitric oxide [extracellular space] <=> Nitric oxide [cytosol]

32. Phosphate reversible transport via symport (PIt2r)
   H+ [extracellular space] + Phosphate [extracellular space] <=> H+ [cytosol] + Phosphate [cytosol]
   Genes: EDM19143_1 or EDM20607_1

33. L proline reversible transport via proton symport (PROt2r)
   H+ [extracellular space] + L-Proline [extracellular space] <=> H+ [cytosol] + L-Proline [cytosol]
   Genes: EDM20727_1 or EDM21327_1

34. SO4t4 2 (SO4t4_2)
   2 Sodium [extracellular space] + Sulfate [extracellular space] => 2 Sodium [cytosol] + Sulfate [cytosol]
   Genes: EDM22056_1

35. Spermidine transport out via proton antiport (SPMDt3)
   Spermidine [cytosol] + H+ [extracellular space] => H+ [cytosol] + Spermidine [extracellular space]

36. Succintate transport via proton symport (3 H) (SUCCt2_3)
   3 H+ [extracellular space] + Succinate [extracellular space] => 3 H+ [cytosol] + Succinate [cytosol]
   Genes: EDM21807_1

37. Succinate transport via proton symport (SUCCt2r)
   H+ [extracellular space] + Succinate [extracellular space] <=> H+ [cytosol] + Succinate [cytosol]
   Genes: EDM21807_1

38. Uracil transport via facilated diffusion (URAt)
   Uracil [extracellular space] <=> Uracil [cytosol]
   Genes: EDM22436_1

39. Uridine transport in via proton symport (URIt2)
   H+ [extracellular space] + Uridine [extracellular space] => H+ [cytosol] + Uridine [cytosol]
   Genes: EDM21222_1

40. Xanthosine transport in via proton symport (XTSNt2)
   H+ [extracellular space] + Xanthosine [extracellular space] <=> H+ [cytosol] + Xanthosine [cytosol]
   Genes: EDM21222_1

Genes: EDM19330_1, EDM21807_1, EDM21222_1, EDM20248_1, EDM20732_1, EDM22142_1, EDM20677_1, EDM20578_1, EDM20626_1, EDM21028_1, EDM20625_1, EDM20710_1, EDM20739_1, EDM22063_1, EDM20937_1, EDM19143_1, EDM20607_1, EDM20727_1, EDM21327_1, EDM22056_1, EDM22436_1